# alpha-Linolenic acid metabolism - Massilia sp. YMA4
KEGG pathway masy00592
Organism: Massilia sp. YMA4 (Prokaryotes > Bacteria > Betaproteobacteria > Massilia)
Genes are placed on KEGG's reference pathway by orthology. The organism may not use every step.
Class: Metabolism > Lipid metabolism

## Reactions
3-Oxo-OPC8-CoA => OPC6-CoA. OPC6-CoA + Acetyl-CoA <=> CoA + 3-Oxo-OPC8-CoA (R07891, EC 2.3.1.16). Catalysed by acetyl-CoA acyltransferase: DPH57_06705, DPH57_23450, DPH57_24670.
3-Oxo-OPC6-CoA => OPC4-CoA. OPC4-CoA + Acetyl-CoA <=> CoA + 3-Oxo-OPC6-CoA (R07895, EC 2.3.1.16). Catalysed by acetyl-CoA acyltransferase: DPH57_06705, DPH57_23450, DPH57_24670.
3-Oxo-OPC4-CoA => (+)-7-Isojasmonic acid CoA. (+)-7-Isojasmonic acid CoA + Acetyl-CoA <=> CoA + 3-Oxo-OPC4-CoA (R07899, EC 2.3.1.16). Catalysed by acetyl-CoA acyltransferase: DPH57_06705, DPH57_23450, DPH57_24670.
Phosphatidylcholine => (9Z,12Z,15Z)-Octadecatrienoic acid. Phosphatidylcholine + H2O <=> 1-Acyl-sn-glycero-3-phosphocholine + (9Z,12Z,15Z)-Octadecatrienoic acid (R07859, EC 3.1.1.4). Catalysed by phospholipase A1/A2: DPH57_06605.
Phosphatidylcholine => (9Z,12Z,15Z)-Octadecatrienoic acid. Phosphatidylcholine + H2O <=> 2-Acyl-sn-glycero-3-phosphocholine + (9Z,12Z,15Z)-Octadecatrienoic acid (R07860, EC 3.1.1.32). Catalysed by phospholipase A1/A2: DPH57_06605.
